Cardiolipin Biosynthesis CL(a-13:0/i-15:0/a-17:0/22:0) (SMP0396164)

Organism: Homo sapiens
Category: Metabolite Pathway / Metabolic

Summary
Cardiolipin (CL) is an important component of the inner mitochondrial membrane where it constitutes about 20% of the total lipid composition. It is essential for the optimal function of numerous enzymes that are involved in mitochondrial energy metabolism (Wikipedia). Cardiolipin biosynthesis occurs mainly in the mitochondria, but there also exists an alternative synthesis route for CDP-diacylglycerol that takes place in the endoplasmic reticulum. This second route may supplement this pathway. All membrane-localized enzymes are coloured dark green in the image. First, dihydroxyacetone phosphate (or glycerone phosphate) from glycolysis is used by the cytosolic enzyme glycerol-3-phosphate dehydrogenase [NAD(+)] to synthesize sn-glycerol 3-phosphate. Second, the mitochondrial outer membrane enzyme glycerol-3-phosphate acyltransferase esterifies an acyl-group to the sn-1 position of sn-glycerol 3-phosphate to form 1-acyl-sn-glycerol 3-phosphate (lysophosphatidic acid or LPA). Third, the enzyme 1-acyl-sn-glycerol-3-phosphate acyltransferase converts LPA into phosphatidic acid (PA or 1,2-diacyl-sn-glycerol 3-phosphate) by esterifying an acyl-group to the sn-2 position of the glycerol backbone. PA is then transferred to the inner mitochondrial membrane to continue cardiolipin synthesis. Fourth, magnesium-dependent phosphatidate cytidylyltransferase catalyzes the conversion of PA into CDP-diacylglycerol. Fifth, CDP-diacylglycerol--glycerol-3-phosphate 3-phosphatidyltransferase synthesizes phosphatidylglycerophosphate (PGP). Sixth, phosphatidylglycerophosphatase and protein-tyrosine phosphatase dephosphorylates PGP to form phosphatidylglycerol (PG). Last, cardiolipin synthase catalyzes the synthesis of cardiolipin by transferring a phosphatidyl group from a second CDP-diacylglycerol to PG. It requires a divalent metal cation cofactor.

Reactions among these elements
1. Dihydroxyacetone phosphate + NADH => Glycerol 3-phosphate + NAD; catalysed by Glycerol-3-phosphate dehydrogenase [NAD(+)], cytoplasmic (GPD1)
2. Anteisotridecanoyl-CoA + Glycerol 3-phosphate => Coenzyme A + LysoPA(a-13:0/0:0); catalysed by Glycerol-3-phosphate acyltransferase (GPAM)
3. LysoPA(a-13:0/0:0) + Isopentadecanoyl-CoA => PA(a-13:0/i-15:0) + Coenzyme A; catalysed by 1-Acyl-sn-glycerol-3-phosphate acyltransferase epsilon (AGPAT5)
4. Cytidine triphosphate + PA(a-13:0/i-15:0) => Pyrophosphate + CDP-DG(a-13:0/i-15:0); catalysed by Phosphatidate cytidylyltransferase 2 (CDS2)
5. CDP-DG(a-13:0/i-15:0) + Glycerol 3-phosphate => PGP(a-13:0/i-15:0) + Cytidine monophosphate; catalysed by CDP-diacylglycerol--glycerol-3-phosphate 3-phosphatidyltransferase, mitochondrial (PGS1)

Proteins
Glycerol-3-phosphate dehydrogenase [NAD(+)], cytoplasmic (GPD1, P21695); 1-Acyl-sn-glycerol-3-phosphate acyltransferase epsilon (AGPAT5, Q9NUQ2); Phosphatidate cytidylyltransferase 2 (CDS2, O95674); CDP-diacylglycerol--glycerol-3-phosphate 3-phosphatidyltransferase, mitochondrial (PGS1, Q32NB8); Phosphatidylglycerophosphatase and protein-tyrosine phosphatase 1 (PTPMT1, Q8WUK0); Cardiolipin synthase (CRLS1, Q9UJA2); Glycerol-3-phosphate acyltransferase

Genes in the diagram
GPAM

Metabolites
Anteisotridecanoyl-CoA; CDP-DG(a-13:0/i-15:0); Coenzyme A; Cytidine monophosphate; Cytidine triphosphate; Dihydroxyacetone phosphate; Glycerol 3-phosphate; Hydrogen Ion; Isopentadecanoyl-CoA; LysoPA(a-13:0/0:0); NAD; NADH; PA(a-13:0/i-15:0); PG(16:0/16:0); PGP(a-13:0/i-15:0); Phosphate; Pyrophosphate; Water

References
PMID 16678169, PMID 21173190, PMID 22409430, PMID 16460752, PMID 24549054, PMID 7772607, PMID 14702039, PMID 17974005